TBhypo3463Balanced (celawson87/reverseEcology): YgfZ|TCA Cycle|Succinate dehydrogenase|Serine-glyoxylate cycle
Organism: an organism or community that the file does not name
3 reactions and 2 genes.

1. fumarate reductase, EC 1.3.99.1
   Fumarate + Menaquinol 8 ⇌ Succinate + Menaquinone 8  (cytoplasm)
   Genes: (kb|g.234903.CDS.381 and kb|g.234903.CDS.382) or kb|g.234903.CDS.382

2. fumarate reductase, EC 1.3.99.1
   Fumarate + 2-Demethylmenaquinol 8 ⇌ Succinate + 2-Demethylmenaquinone 8  (cytoplasm)
   Genes: (kb|g.234903.CDS.381 and kb|g.234903.CDS.382) or kb|g.234903.CDS.382

3. succinate dehydrogenase (irreversible), EC 1.3.99.1
   Succinate + Ubiquinone-8 ⇌ Fumarate + Ubiquinol-8  (cytoplasm)
   Genes: (kb|g.234903.CDS.381 and kb|g.234903.CDS.382) or kb|g.234903.CDS.382

Genes: kb|g.234903.CDS.381, kb|g.234903.CDS.382